Pentose and glucuronate interconversions in Lactobacillus acetotolerans
Subsystem of Lactobacillus acetotolerans strain UBA5470 (Tjmoutinho/Lactobacillus), a genome-scale metabolic model of Lactobacillus acetotolerans. It holds 6 reactions and 6 genes.
The model file names no subsystems; reactions are grouped by the subsystem or pathway that their identifiers have in BiGG, VMH, KEGG or MetaCyc, so a group may be only a fragment of its pathway.

reaction | equation | compartment | EC | gene rule | PMID
ATP:D-ribulose 5-phosphotransferase | ATP + D-Ribulose <=> ADP + H+ + D-Ribulose5-phosphate | cytosol | 2.7.1.16, 2.7.1.47 | 1600_._26_._peg_._373 | -
L-Arabinose aldose-ketose-isomerase | L-Arabinose <=> L-Ribulose | cytosol | 5.3.1.4 | 1600_._26_._peg_._784 | -
D-xylose aldose-ketose-isomerase | Xylose <=> D-Lyxulose | cytosol | 5.3.1.5 | 1600_._26_._peg_._952 | -
UTP:alpha-D-glucose-1-phosphate uridylyltransferase | UTP + Glucose-1-phosphate <=> PPi + UDP-glucose | cytosol | 2.7.7.9 | 1600_._26_._peg_._715 | -
rxn05122 | H2O + Digalacturonate <=> 2 D-Galacturonate | cytosol | 3.2.1.67 | 1600_._26_._peg_._198 | -
L-xylulose 1-phosphate glycolaldehyde-lyase (glycerone-phosphate-forming) | L-Xylulose 1-phosphate <=> Glycerone-phosphate + Glycolaldehyde | cytosol | 4.1.2.19 | 1600_._26_._peg_._42 | -